Streptomycin biosynthesis in Burkholderia pseudomallei K96243
Subsystem of Burkholderia pseudomallei K96243 (ModelSEED/ProjectNotebooks), a genome-scale metabolic model of Burkholderia pseudomallei K96243. It holds 7 reactions and 8 genes.
The model file names no subsystems; reactions are grouped by the subsystem or pathway that their identifiers have in BiGG, VMH, KEGG or MetaCyc, so a group may be only a fragment of its pathway.

- Glucose-1-phosphate + TTP <-> dTDPglucose + PPi in the cytosol. dTTP:alpha-D-glucose-1-phosphate thymidylyltransferase (EC 2.7.7.24), encoded by peg_5037.
- dTDPglucose -> dTDP-4-oxo-6-deoxy-D-glucose + H2O in the cytosol. dTDPglucose 4,6-hydro-lyase (EC 4.2.1.46), encoded by peg_5038.
- dTDP-4-oxo-6-deoxy-D-glucose <-> dTDP-4-oxo-L-rhamnose in the cytosol. dTDP-4-dehydro-6-deoxy-D-glucose 3,5-epimerase (EC 5.1.3.13), encoded by peg_5036.
- dTDP-rhamnose + NADP <-> H+ + dTDP-4-oxo-L-rhamnose + NADPH in the cytosol. dTDP-6-deoxy-L-mannose:NADP+ 4-oxidoreductase (EC 1.1.1.133), encoded by peg_5035.
- D-Glucose + ATP <-> D-glucose-6-phosphate + ADP in the cytosol. ATP:D-glucose 6-phosphotransferase (EC 2.7.1.1, 2.7.1.2), encoded by peg_4135.
- H2O + Inositol 3-phosphate -> H+ + Phosphate + L-Inositol in the cytosol. 1D-myo-Inositol 3-phosphate phosphahydrolase (EC 3.1.3.25), encoded by peg_4527.
- NAD + L-Inositol <-> H+ + NADH + 2-Inosose in the cytosol. myo-Inositol:NAD+ 2-oxidoreductase (EC 1.1.1.18), encoded by peg_3754 and peg_3755.